1776.13 (emmamglass/ProbioticsAndWomensHealth): Pantothenate and CoA biosynthesis
Organism: Mycolicibacterium flavescens
14 reactions and 22 genes.
The model file names no subsystems; reactions are grouped by the subsystem or pathway that their identifiers have in BiGG, VMH, KEGG or MetaCyc, so a group may be only a fragment of its pathway.
Identifiers like mnv:MNVI_36400 are KEGG genes, often of other species, which seem to stand in for this genome's matching genes.

1. (R)-Pantoate:NADP+ 2-oxidoreductase (rxn37906_c), EC 1.1.1.169
   Pantoate + NADP ⇌ 2-Dehydropantoate + NADPH + H+  (cytosol)
   Genes: mnv:MNVI_36400 or mgi:Mflv_0533 or mphl:MPHLCCUG_02989 or ddf:DEFDS_2126

2. 3-CH3-2-OXOBUTANOATE-OH-CH3-XFER-RXN (rxn30578_c), EC 2.1.2.11
   H2O + 3-Methyl-2-oxobutanoate + 5-10-Methylenetetrahydrofolate ⇌ Tetrahydrofolate + 2-Dehydropantoate  (cytosol)
   Genes: mmc:Mmcs_3332 or mll:B1R94_10840

3. Acetolactate Synthase (rxn33164_c), EC 2.2.1.6
   2 Pyruvate + H+ → ALCTT + CO2  (cytosol)
   Genes: msa:Mycsm_04004 or mphl:MPHLCCUG_02036 or mmc:Mmcs_1907 or mdx:BTO20_28150 or mmc:Mmcs_4396

4. 2,3-Dihydroxy-3-Methylbutanoate:Nadp+ Oxidoreductase (Isomerizing) (rxn33637_c), EC 1.1.1.86
   NADPH + H+ + ALCTT ⇌ 2,3-Dihydroxy-isovalerate + NADP  (cytosol)
   Genes: msa:Mycsm_02244

5. 2,3-Dihydroxy-3-methylbutanoate hydro-lyase (rxn32553_c), EC 4.2.1.9
   2,3-Dihydroxy-isovalerate → H2O + 3-Methyl-2-oxobutanoate  (cytosol)
   Genes: mjl:Mjls_0136

6. ATP:pantothenate 4'-phosphotransferase (rxn02128_c), EC 2.7.1.33, 2.7.1.34
   Pantetheine + ATP ⇌ Phosphopantetheine + ADP + H+  (cytosol)
   Genes: mphl:MPHLCCUG_04248 or mphl:MPHLCCUG_00448 or cms:CMS2660

7. Pantetheine-Phosphate Adenylyltransferase (rxn32643_c), EC 2.7.7.3
   Phosphopantetheine + ATP → Dephospho-CoA + PPi  (cytosol)
   Genes: mrh:MycrhN_5872

8. Dephospho-CoA nucleotidohydrolase (rxn02176_c), EC 3.6.1.9
   H2O + Dephospho-CoA ⇌ AMP + 2 H+ + Phosphopantetheine  (cytosol)
   Genes: nah:F5544_28270

9. Dephospho-Coa Kinase (rxn33067_c), EC 2.7.1.24
   ATP + Dephospho-CoA → ADP + CoA + H+  (cytosol)
   Genes: mphl:MPHLCCUG_02753

10. ATP:pantothenate 4'-phosphotransferase (rxn12510_c), EC 2.7.1.33
   ATP + PAN ⇌ 4-phosphopantothenate + ADP + H+  (cytosol)
   Genes: mphl:MPHLCCUG_04248 or mphl:MPHLCCUG_00448 or cms:CMS2660

11. (R)-4'-Phosphopantothenate:L-Cysteine Ligase (rxn09177_c), EC 6.3.2.5
   4-phosphopantothenate + CTP + L-Cysteine → PPi + CMP + 2 H+ + (R)-4'-Phosphopantothenoyl-L-cysteine  (cytosol)
   Genes: mrh:MycrhN_5368

12. ATP:pantothenate 4'-phosphotransferase (rxn03047_c), EC 2.7.1.33
   N-Pantothenoylcysteine + ATP ⇌ (R)-4'-Phosphopantothenoyl-L-cysteine + ADP + H+  (cytosol)
   Genes: mphl:MPHLCCUG_04248 or mphl:MPHLCCUG_00448 or cms:CMS2660

13. N-[(R)-4'-Phosphopantothenoyl]-L-cysteine carboxy-lyase (rxn02341_c), EC 4.1.1.36
   (R)-4'-Phosphopantothenoyl-L-cysteine + H+ → CO2 + Phosphopantetheine  (cytosol)
   Genes: mrh:MycrhN_5368

14. CoA:apo-[acyl-carrier-protein] pantetheinephosphotransferase (rxn06023_c), EC 2.7.8.-, 2.7.8.7
   apo-ACP + CoA ⇌ Adenosine 3-5-bisphosphate + ACP  (cytosol)
   Genes: msa:Mycsm_04418 or ahm:TL08_17625

Genes: mnv:MNVI_36400, mgi:Mflv_0533, mphl:MPHLCCUG_02989, ddf:DEFDS_2126, msa:Mycsm_04004, mphl:MPHLCCUG_02036, mmc:Mmcs_1907, mdx:BTO20_28150, mmc:Mmcs_4396, msa:Mycsm_02244, mrh:MycrhN_5872, mmc:Mmcs_3332, mll:B1R94_10840, mjl:Mjls_0136, mphl:MPHLCCUG_04248, mphl:MPHLCCUG_00448, cms:CMS2660, nah:F5544_28270, msa:Mycsm_04418, ahm:TL08_17625, mrh:MycrhN_5368, mphl:MPHLCCUG_02753